coenzyme M biosynthesis II in an organism or community that the file does not name
Subsystem of AOryzifermentans (Anna-cell/mimeco), a genome-scale metabolic model of an organism or community that the file does not name. It holds 7 reactions and 3 genes.

1. L-Aspartate:2-oxoglutarate aminotransferase, EC 2.6.1.1
   2-Oxoglutarate + L-Aspartate <-> L-Glutamate + Oxaloacetate  (cytosol)
   Genes: WP_089179365.1 or WP_089179366.1

2. L-Phenylalanine:2-oxoglutarate aminotransferase, EC 2.6.1.1, 2.6.1.57, 2.6.1.27
   2-Oxoglutarate + L-Phenylalanine <-> L-Glutamate + Phenylpyruvate  (cytosol)
   Genes: WP_035353357.1 or WP_089179365.1 or WP_089179366.1

3. L-Tyrosine:2-oxoglutarate aminotransferase, EC 2.6.1.1
   2-Oxoglutarate + L-Tyrosine <-> L-Glutamate + p-hydroxyphenylpyruvate  (cytosol)
   Genes: WP_035353357.1 or WP_089179365.1 or WP_089179366.1

4. L-Cysteine:2-oxoglutarate aminotransferase, EC 2.6.1.1
   2-Oxoglutarate + L-Cysteine <-> L-Glutamate + Mercaptopyruvate  (cytosol)
   Genes: WP_089179365.1 or WP_089179366.1

5. L-Cysteate:2-oxoglutarate aminotransferase, EC 2.6.1.1
   2-Oxoglutarate + L-Cysteate <-> L-Glutamate + 3-Sulfopyruvate  (cytosol)
   Genes: WP_089179365.1 or WP_089179366.1

6. 3-Sulfino-L-alanine:2-oxoglutarate aminotransferase, EC 2.6.1.1
   2-Oxoglutarate + 3-Sulfinoalanine <-> L-Glutamate + 3-Sulfinopyruvate  (cytosol)
   Genes: WP_089179365.1 or WP_089179366.1

7. L-erythro-4-Hydroxyglutamate:2-oxoglutarate aminotransferase, EC 2.6.1.1
   2-Oxoglutarate + (2S,4R)-2-amino-4-hydroxypentanedioate <-> L-Glutamate + (2R)-2-hydroxy-4-oxopentanedioate  (cytosol)
   Genes: WP_089179365.1 or WP_089179366.1

Genes: WP_089179365.1, WP_089179366.1, WP_035353357.1